argininebiosynthesisIII in an organism or community that the file does not name
Subsystem of PlantCoreMetabolism v1.3.0 (lisa-schoenherr/BHAC_C3_C4_model), a genome-scale metabolic model of an organism or community that the file does not name. It holds 5 reactions.

1. ACETYLGLUTKIN-RXN:Acetylglutamate kinase, EC 2.7.2.8
   ACETYL-GLU + 0.1 H+ + ATP → N-ACETYL-GLUTAMYL-P + ADP  (plastid)

2. N-ACETYLGLUTPREDUCT-RXN:N-acetyl-γ-glutamyl-phosphate reductase, EC 1.2.1.38
   H+ + N-ACETYL-GLUTAMYL-P + NADPH → NADP + Pi + CPD-469  (plastid)

3. ACETYLORNTRANSAM-RXN:Acetylornithine aminotransferase, EC 2.6.1.11
   L-Glutamate + CPD-469 → N-ALPHA-ACETYLORNITHINE + 2-KETOGLUTARATE  (plastid)

4. ARGSUCCINSYN-RXN:argininosuccinate synthetase, EC 6.3.4.5
   L-ASPARTATE + L-CITRULLINE + ATP → 1.55 H+ + AMP + L-ARGININO-SUCCINATE + PPi  (plastid)

5. ARGSUCCINLYA-RXN:Argininosuccinate lyase, EC 4.3.2.1
   L-ARGININO-SUCCINATE → 0.07 H+ + Fumarate + L-Arginine  (plastid)